FATTY ACID METABOLISM in an organism or community that the file does not name (part 5 of 7)
Subsystem of AUG15_reduced_model_CF_ZeLa_P2_Bio145 (LewisLabUCSD/iCHO3K), a genome-scale metabolic model of an organism or community that the file does not name. It holds 1278 reactions and 122 genes.

- H+ + NADPH + trans,cis,cis,cis-2,13,16,19-docosatetraenoyl coenzyme a => NADP+ + 13z,16z,19z-docosatrienoyl coenzyme a in the cytosol. Very-Long-Chain Enoyl Coenzyme A Reductase, encoded by Tecr or Tecrl.
- atp c10h12n5o13p3 + CoA + 13z,16z,19z-docosatrienoic acid <=> amp c10h12n5o7p + diphosphate + 13z,16z,19z-docosatrienoyl coenzyme a in the cytosol. Long-Chain-Fatty-Acid Coenzyme A Ligase, encoded by Acsl4 or Acsbg1 or Acsl3 or Acsbg2 or Slc27a2 or Acsl1 or Acsl6 or Acsl5.
- h2o + 13z,16z,19z-docosatrienoyl coenzyme a => H+ + CoA + 13z,16z,19z-docosatrienoic acid in the cytosol. Palmitoyl Coenzyme A Hydrolase, encoded by LOC100753222 or LOC100753824 or Acot7 or Baat or LOC100756541 or Them5 or Them4 or LOC100772859 or LOC100773433 or LOC118238884.
- h2o + docosanoyl coenzyme a => H+ + CoA + behenate, docosanoate in the cytosol. acyl-CoA thioesterase (C22:0), encoded by Acot7 or Acot11 or Acot13 or LOC100773433 or Acot6.
- h2o + cis-vaccenoyl CoA => H+ + CoA + vaccenic acid in the cytosol. acyl-coenzyme A thioesterase (n-C18:1CoA), encoded by Acot7 or Acot11 or Acot13 or Acot12 or Them4.
- atp c10h12n5o13p3 + CoA + vaccenic acid => amp c10h12n5o7p + diphosphate + cis-vaccenoyl CoA in the cytosol. fatty-acid--CoA ligase (n-C18:12), encoded by Acsl1 or Acsl3 or Acsbg1 or Acsl4 or Acsl6 or LOC100772169 or Acsbg2 or Acsl5 or LOC100773414 or Slc27a3.
- H+ + cis-vaccenoyl CoA + malonyl coa c24h33n7o19p3s => co2 + CoA + (13Z)-3-oxoicosenoyl-CoA(4-) in the cytosol. Very-Long-Chain 3-Oxoacyl Coenzyme A Synthase, encoded by Elovl5 or Elovl1 or Elovl4 or Elovl3 or Elovl7 or LOC100763438 or Elovl2.
- H+ + NADPH + (13Z)-3-oxoicosenoyl-CoA(4-) => NADP+ + 3(s)-hydroxy-13-cis-eicosenoyl coenzyme a in the cytosol. Very-Long-Chain 3-Oxoacyl Coenzyme A Reductase, encoded by Hsd17b12.
- 3(s)-hydroxy-13-cis-eicosenoyl coenzyme a => h2o + trans,cis-2,13-eicosadienoyl coenzyme a in the cytosol. Very-Long-Chain (3R)-3-Hydroxyacyl Coenzyme A Dehydratase, encoded by Hacd3 or Higd2a or Hacd1 or Hacd4 or Hacd2.
- H+ + NADPH + trans,cis-2,13-eicosadienoyl coenzyme a => NADP+ + 13z-eicosenoyl coenzyme a in the cytosol. Very-Long-Chain Enoyl Coenzyme A Reductase, encoded by Tecr or Tecrl.
- atp c10h12n5o13p3 + CoA + 13z-eicosenoic acid <=> amp c10h12n5o7p + diphosphate + 13z-eicosenoyl coenzyme a in the cytosol. Long-Chain-Fatty-Acid Coenzyme A Ligase, encoded by Acsl4 or Acsbg1 or Acsl3 or Acsbg2 or Slc27a2 or Acsl1 or Acsl6 or Acsl5.
- h2o + 13z-eicosenoyl coenzyme a => H+ + CoA + 13z-eicosenoic acid in the cytosol. Palmitoyl Coenzyme A Hydrolase, encoded by LOC100753222 or LOC100753824 or Acot7 or Baat or LOC100756541 or Them5 or Them4 or LOC100772859 or LOC100773433 or LOC118238884.
- H+ + malonyl-[acyl-carrier protein] + tridecanoyl-acp => co2 + acyl carrier protein + 3-oxopentadecanoyl-acp in the cytosol. Fatty-Acid Synthase, encoded by Fasn.
- H+ + NADPH + 3-oxopentadecanoyl-acp => NADP+ + 3-hydroxypentadecanoyl-acp in the cytosol. Fatty-Acid Synthase, encoded by Fasn.
- 3-hydroxypentadecanoyl-acp => h2o + (2e)-pentadecenoyl-acp in the cytosol. Fatty-Acid Synthase, encoded by Fasn.
- H+ + NADPH + (2e)-pentadecenoyl-acp => NADP+ + pentadecanoyl-acp in the cytosol. Fatty-Acid Synthase, encoded by Fasn.
- h2o + pentadecanoyl-acp => pentadecanoate c150 c15h29o2 + acyl carrier protein in the cytosol. Oleoyl-[Acyl-Carrier-Protein] Hydrolase, encoded by Olah or Fasn.
- atp c10h12n5o13p3 + CoA + pentadecanoate c150 c15h29o2 => amp c10h12n5o7p + diphosphate + pentadecanoyl coenzyme a in the cytosol. fatty-acid--CoA ligase, encoded by Acsl3.
- h2o + pentadecanoyl coenzyme a => H+ + CoA + pentadecanoate c150 c15h29o2 in the cytosol. Palmitoyl Coenzyme A Hydrolase, encoded by LOC100753222 or LOC100753824 or Acot7 or Baat or LOC100756541 or Them5 or Them4 or LOC100772859 or LOC100773433 or LOC118238884.
- H+ + malonyl-[acyl-carrier protein] + pentadecanoyl-acp => co2 + acyl carrier protein + 3-oxoheptadecanoyl-acp in the cytosol. Fatty-Acid Synthase, encoded by Fasn.
- H+ + NADPH + 3-oxoheptadecanoyl-acp => NADP+ + 3-hydroxyheptadecanoyl-acp in the cytosol. Fatty-Acid Synthase, encoded by Fasn.
- 3-hydroxyheptadecanoyl-acp => h2o + (2e)-heptadecenoyl-acp in the cytosol. Fatty-Acid Synthase, encoded by Fasn.
- H+ + NADPH + (2e)-heptadecenoyl-acp => NADP+ + heptadecanoyl-acp in the cytosol. Fatty-Acid Synthase, encoded by Fasn.
- h2o + heptadecanoyl-acp => heptadecanoate c170 c17h33o2 + acyl carrier protein in the cytosol. Oleoyl-[Acyl-Carrier-Protein] Hydrolase, encoded by Olah or Fasn.
- atp c10h12n5o13p3 + CoA + heptadecanoate c170 c17h33o2 => amp c10h12n5o7p + diphosphate + heptadecanoyl coa in the cytosol. fatty-acid--CoA ligase, encoded by Acsl1 or Acsl3 or Acsbg1 or Acsl4 or Acsl6 or LOC100772169 or Acsbg2 or Acsl5 or LOC100773414 or Slc27a3.
- h2o + heptadecanoyl coa => H+ + CoA + heptadecanoate c170 c17h33o2 in the cytosol. Palmitoyl Coenzyme A Hydrolase, encoded by LOC100753222 or LOC100753824 or Acot7 or Baat or LOC100756541 or Them5 or Them4 or LOC100772859 or LOC100773433 or LOC118238884.
- H+ + malonyl coa c24h33n7o19p3s + heptadecanoyl coa => co2 + CoA + 3-oxononadecanoyl coenzyme a in the cytosol. Very-Long-Chain 3-Oxoacyl Coenzyme A Synthase, encoded by Elovl5 or Elovl1 or Elovl4 or Elovl3 or Elovl7 or LOC100763438 or Elovl2.
- H+ + NADPH + 3-oxononadecanoyl coenzyme a => NADP+ + 3-hydroxynonadecanoyl coenzyme a in the cytosol. Very-Long-Chain 3-Oxoacyl Coenzyme A Reductase, encoded by Hsd17b12.
- 3-hydroxynonadecanoyl coenzyme a => h2o + (2e)-nonadecenoyl coenzyme a in the cytosol. Very-Long-Chain (3R)-3-Hydroxyacyl Coenzyme A Dehydratase, encoded by Hacd3 or Higd2a or Hacd1 or Hacd4 or Hacd2.
- H+ + NADPH + (2e)-nonadecenoyl coenzyme a => NADP+ + nonadecanoyl coenzyme a in the cytosol. Very-Long-Chain Enoyl Coenzyme A Reductase, encoded by Tecr or Tecrl.
- H+ + NADPH + 3-oxopentanoyl-acp => NADP+ + 3-hydroxypentanoyl-acp in the cytosol. Fatty-Acid Synthase, encoded by Fasn.
- 3-hydroxypentanoyl-acp => h2o + (2e)-pentenoyl-acp in the cytosol. Fatty-Acid Synthase, encoded by Fasn.
- H+ + NADPH + (2e)-pentenoyl-acp => NADP+ + pentanoyl-acp in the cytosol. Fatty-Acid Synthase, encoded by Fasn.
- H+ + NADPH + acetoacetyl-acp => NADP+ + (r)-3-hydroxybutanoyl-[acyl-carrier protein] in the cytosol. 3-oxoacyl-[acyl-carrier-protein] reductase (n-C4:0) (EC 1.1.1.100), encoded by Fasn.
- (r)-3-hydroxybutanoyl-[acyl-carrier protein] => h2o + but-2-enoyl-[acyl-carrier protein] in the cytosol. (3R)-3-Hydroxybutanoyl-[Acyl-Carrier-Protein] Hydro-Lyase Fatty Acid Biosynthesis (EC 4.2.1.58), encoded by Fasn.
- H+ + NADPH + but-2-enoyl-[acyl-carrier protein] => NADP+ + butyryl-acp (n-c4:0acp) in the cytosol. enoyl-[acyl-carrier-protein] reductase (NADPH) (n-C4:0) (EC 2.3.1.86), encoded by Fasn.
- 9 H+ + 6 NADPH + 3 malonyl coa c24h33n7o19p3s + acetyl-acp => 3 h2o + 3 co2 + 6 NADP+ + 3 CoA + octanoyl-acp in the cytosol. fatty acid biosynthesis (n-C8:0ACP), lumped reaction, encoded by Fasn.
- 3 H+ + 2 NADPH + octenoyl coenzyme a + malonyl coa c24h33n7o19p3s => h2o + co2 + 2 NADP+ + CoA + decanoyl-coa (n-c10:0coa) in the cytosol. Fatty Acyl Coenzyme A Synthase (N-C10:0CoA) (EC 2.3.1.86), encoded by Fasn or ((Fasn and LOC100763438) and Elovl5 and Elovl2).
- h2o + decanoyl-coa (n-c10:0coa) => H+ + CoA + decanoate (n-c10:0) in the cytosol. acyl-CoA thioesterase (C10:0), encoded by Acot7 or Acot13 or Them4.
- atp c10h12n5o13p3 + CoA + decanoate (n-c10:0) => amp c10h12n5o7p + diphosphate + decanoyl-coa (n-c10:0coa) in the cytosol. fatty-acid--CoA ligase (n-C10:0), encoded by Acsl1 or Acsl3.
- 3 H+ + 2 NADPH + malonyl coa c24h33n7o19p3s + decanoyl-coa (n-c10:0coa) => h2o + co2 + 2 NADP+ + CoA + dodecanoyl-coa (n-c12:0coa) in the cytosol. Fatty-Acyl Coenzyme A Synthase (N-C12:0CoA) (EC 2.3.1.86), encoded by Fasn or ((Fasn and LOC100763438) and Elovl5 and Elovl2).
- 9 H+ + 6 NADPH + acetyl-coa + 3 malonyl coa c24h33n7o19p3s => 3 h2o + 3 co2 + 6 NADP+ + 3 CoA + octenoyl coenzyme a in the cytosol. Fatty Acyl Coenzyme A Synthase (N-C8:0CoA), Lumped Reaction (EC 2.3.1.86), encoded by Fasn.
- h2o + octenoyl coenzyme a => H+ + CoA + octanoate (n-c8:0) in the cytosol. acyl-CoA thioesterase (C8:0), encoded by Acot7 or Acot13.
- atp c10h12n5o13p3 + CoA + octanoate (n-c8:0) => amp c10h12n5o7p + diphosphate + octenoyl coenzyme a in the cytosol. fatty-acid--CoA ligase (octanoate), encoded by LOC100767739 or LOC100767354 or Acsm3 or Acsf2.
- acetyl-coa + octenoyl coenzyme a <=> CoA + 3-oxodecanoyl-coa in the cytosol. GapFill-R03778, encoded by Hadhb or Scp2.
- NAD+ + (s)-3-hydroxydecanoyl-coa <=> H+ + NADH + 3-oxodecanoyl-coa in the cytosol. GapFill-R04743, encoded by Ehhadh or Hadha or Hadh.
- H+ + Lignoceroyl coenzyme A + malonyl coa c24h33n7o19p3s => co2 + CoA + 3-oxohexacosyl coenzyme a in the cytosol. Very-Long-Chain 3-Oxoacyl Coenzyme A Synthase, encoded by Elovl5 or Elovl1 or Elovl4 or Elovl3 or Elovl7 or LOC100763438 or Elovl2.
- H+ + NADPH + 3-oxohexacosyl coenzyme a => NADP+ + 3-hydroxyhexacosanoyl coenzyme a in the cytosol. Very-Long-Chain 3-Oxoacyl Coenzyme A Reductase, encoded by Hsd17b12.
- 3-hydroxyhexacosanoyl coenzyme a => h2o + (2e)-hexacosenoyl coenzyme a in the cytosol. Very-Long-Chain (3R)-3-Hydroxyacyl Coenzyme A Dehydratase, encoded by Hacd3 or Higd2a or Hacd1 or Hacd4 or Hacd2.
- H+ + NADPH + (2e)-hexacosenoyl coenzyme a => NADP+ + hexacosanoyl coa n c260coa c47h82n7o17p3s in the cytosol. Very-Long-Chain Enoyl Coenzyme A Reductase, encoded by Tecr or Tecrl.
- atp c10h12n5o13p3 + CoA + Hexacosanoic acid <=> amp c10h12n5o7p + diphosphate + hexacosanoyl coa n c260coa c47h82n7o17p3s in the cytosol. fatty-acid--CoA ligase (n-C26:0), encoded by Slc27a5.
- h2o + hexacosanoyl coa n c260coa c47h82n7o17p3s => H+ + CoA + Hexacosanoic acid in the cytosol. Palmitoyl Coenzyme A Hydrolase, encoded by LOC100753222 or LOC100753824 or Acot7 or Baat or LOC100756541 or Them5 or Them4 or LOC100772859 or LOC100773433 or LOC118238884.
- H+ + nervonyl coenzyme a + malonyl coa c24h33n7o19p3s => co2 + CoA + 3-oxo-hexacosenoyl coenzyme a in the cytosol. Very-Long-Chain 3-Oxoacyl Coenzyme A Synthase, encoded by Elovl5 or Elovl1 or Elovl4 or Elovl3 or Elovl7 or LOC100763438 or Elovl2.
- H+ + NADPH + 3-oxo-hexacosenoyl coenzyme a => NADP+ + 3(s)-hydroxy-hexacosenoyl coenzyme a in the cytosol. Very-Long-Chain 3-Oxoacyl Coenzyme A Reductase, encoded by Hsd17b12.
- 3(s)-hydroxy-hexacosenoyl coenzyme a => h2o + trans,cis-2,17-hexacosadienoyl coenzyme a in the cytosol. Very-Long-Chain (3R)-3-Hydroxyacyl Coenzyme A Dehydratase, encoded by Hacd3 or Higd2a or Hacd1 or Hacd4 or Hacd2.
- H+ + NADPH + trans,cis-2,17-hexacosadienoyl coenzyme a => NADP+ + 17z-hexacosenoyl coenzyme a in the cytosol. Very-Long-Chain Enoyl Coenzyme A Reductase, encoded by Tecr or Tecrl.
- atp c10h12n5o13p3 + CoA + 17z-hexacosenoic acid <=> amp c10h12n5o7p + diphosphate + 17z-hexacosenoyl coenzyme a in the cytosol. Long-Chain-Fatty-Acid Coenzyme A Ligase, encoded by Acsl4 or Acsbg1 or Acsl3 or Acsbg2 or Slc27a2 or Acsl1 or Acsl6 or Acsl5.
- h2o + 17z-hexacosenoyl coenzyme a => H+ + CoA + 17z-hexacosenoic acid in the cytosol. Palmitoyl Coenzyme A Hydrolase, encoded by LOC100753222 or LOC100753824 or Acot7 or Baat or LOC100756541 or Them5 or Them4 or LOC100772859 or LOC100773433 or LOC118238884.
- H+ + malonyl coa c24h33n7o19p3s + 6Z,9Z-octadecadienoyl-CoA => co2 + CoA + 3-oxo-eicosadienoyl coenzyme a in the cytosol. Very-Long-Chain 3-Oxoacyl Coenzyme A Synthase, encoded by Elovl5 or Elovl1 or Elovl4 or Elovl3 or Elovl7 or LOC100763438 or Elovl2.
- H+ + NADPH + 3-oxo-eicosadienoyl coenzyme a => NADP+ + 3(s)-hydroxy-3-oxo-eicosadienoyl coenzyme a in the cytosol. Very-Long-Chain 3-Oxoacyl Coenzyme A Reductase, encoded by Hsd17b12.
- 3(s)-hydroxy-3-oxo-eicosadienoyl coenzyme a => h2o + trans,cis-2,8,11-eicosatrienoyl coenzyme a in the cytosol. Very-Long-Chain (3R)-3-Hydroxyacyl Coenzyme A Dehydratase, encoded by Hacd3 or Higd2a or Hacd1 or Hacd4 or Hacd2.
- H+ + NADPH + trans,cis-2,8,11-eicosatrienoyl coenzyme a => NADP+ + 8z,11z-eicosadienoyl coenzyme a in the cytosol. Very-Long-Chain Enoyl Coenzyme A Reductase, encoded by Tecr or Tecrl.
- atp c10h12n5o13p3 + CoA + 8z,11z-eicosadienoic acid <=> amp c10h12n5o7p + diphosphate + 8z,11z-eicosadienoyl coenzyme a in the cytosol. Long-Chain-Fatty-Acid Coenzyme A Ligase, encoded by Acsl4 or Acsbg1 or Acsl3 or Acsbg2 or Slc27a2 or Acsl1 or Acsl6 or Acsl5.
- h2o + 8z,11z-eicosadienoyl coenzyme a => H+ + CoA + 8z,11z-eicosadienoic acid in the cytosol. Palmitoyl Coenzyme A Hydrolase, encoded by LOC100753222 or LOC100753824 or Acot7 or Baat or LOC100756541 or Them5 or Them4 or LOC100772859 or LOC100773433 or LOC118238884.
- H+ + o2 + NADPH + 8z,11z-eicosadienoyl coenzyme a => 2 h2o + NADP+ + 5z,8z,11z-eicosatrienoyl coenzyme a in the cytosol. HMR 2365, encoded by Fads2 or Fads1 or Fads3.
- atp c10h12n5o13p3 + CoA + 5z,8z,11z-eicosatrienoic acid <=> amp c10h12n5o7p + H+ + diphosphate + 5z,8z,11z-eicosatrienoyl coenzyme a in the cytosol. Long-Chain-Fatty-Acid Coenzyme A Ligase, encoded by Acsl4 or Acsbg1 or Acsl3 or Acsbg2 or Slc27a2 or Acsl1 or Acsl6 or Acsl5.
- h2o + 5z,8z,11z-eicosatrienoyl coenzyme a => CoA + 5z,8z,11z-eicosatrienoic acid in the cytosol. Palmitoyl Coenzyme A Hydrolase, encoded by LOC100753222 or LOC100753824 or Acot7 or Baat or LOC100756541 or Them5 or Them4 or LOC100772859 or LOC100773433 or LOC118238884.
- 20 H+ + 14 NADPH + acetyl-coa + 7 malonyl coa c24h33n7o19p3s => 6 h2o + 7 co2 + 14 NADP+ + 8 CoA + hexadecanoate (n-c16:0) in the cytosol. b-ketoacyl synthetase (palmitate, n-C16:0) (EC 2.3.1.41, 2.3.1.85), encoded by Fasn or (Fasn and LOC100763438) or Elovl5 or Elovl2.
- H+ + gamma-linolenoyl-coa + malonyl coa c24h33n7o19p3s => co2 + CoA + 3-oxo-dihomo-gama-linolenoyl-coa in the cytosol. RE3103, encoded by Elovl4 or LOC100763438 or Elovl5 or Elovl2.
- H+ + dihomo-gamma-linolenyl coenzyme a + malonyl coa c24h33n7o19p3s => co2 + CoA + 3-oxo-docosa-cis,cis,cis-10,13,16-trienoyl-coa in the cytosol. RE3165, encoded by Elovl4 or LOC100763438 or Elovl5 or Elovl2.
- H+ + NADPH + 3-oxo-docosa-cis,cis,cis-10,13,16-trienoyl-coa <=> NADP+ + 3(s)-hydroxy-10,13,16-all-cis-docosatrienoyl-coa in the cytosol. RE3166, no gene assigned.
- 3(s)-hydroxy-10,13,16-all-cis-docosatrienoyl-coa <=> h2o + trans,cis,cis,cis-2,10,13,16-docosatetraenoyl-coa in the cytosol. RE3167, no gene assigned.
- H+ + NADPH + trans,cis,cis,cis-2,10,13,16-docosatetraenoyl-coa <=> NADP+ + cis,cis,cis-10,13,16-docosatrienoyl-coa in the cytosol. RE3168, no gene assigned.
- atp c10h12n5o13p3 + CoA + 10z,13z,16z-docosatriynoic acid <=> amp c10h12n5o7p + diphosphate + cis,cis,cis-10,13,16-docosatrienoyl-coa in the cytosol. Long-Chain-Fatty-Acid Coenzyme A Ligase, encoded by Acsl4 or Acsbg1 or Acsl3 or Acsbg2 or Slc27a2 or Acsl1 or Acsl6 or Acsl5.
- h2o + cis,cis,cis-10,13,16-docosatrienoyl-coa => H+ + CoA + 10z,13z,16z-docosatriynoic acid in the cytosol. Palmitoyl Coenzyme A Hydrolase, encoded by LOC100753222 or LOC100753824 or Acot7 or Baat or LOC100756541 or Them5 or Them4 or LOC100772859 or LOC100773433 or LOC118238884.
- H+ + eicosatetranoyl coenzyme a + malonyl coa c24h33n7o19p3s => co2 + CoA + 3-oxo-docosa-10,13,16,19-all-cis-tetraenoyl-coa in the cytosol. RE3170, encoded by Elovl4 or LOC100763438 or Elovl5 or Elovl2.
- H+ + NADPH + 3-oxo-docosa-10,13,16,19-all-cis-tetraenoyl-coa <=> NADP+ + 3(s)-hydroxy-docosa-10,13,16,19-all-cis-tetraenoyl-coa in the cytosol. RE3171, no gene assigned.
- 3(s)-hydroxy-docosa-10,13,16,19-all-cis-tetraenoyl-coa <=> h2o + trans,cis,cis,cis,cis-2,10,13,16,19-docosapentaenoyl-coa in the cytosol. RE3172, no gene assigned.
- H+ + NADPH + trans,cis,cis,cis,cis-2,10,13,16,19-docosapentaenoyl-coa <=> NADP+ + all-cis-10,13,16,19-docosatetraenoyl-coa in the cytosol. RE3169, no gene assigned.
- atp c10h12n5o13p3 + CoA + 10z,13z,16z,19z-docosatetraenoic acid <=> amp c10h12n5o7p + diphosphate + all-cis-10,13,16,19-docosatetraenoyl-coa in the cytosol. Long-Chain-Fatty-Acid Coenzyme A Ligase, encoded by Acsl4 or Acsbg1 or Acsl3 or Acsbg2 or Slc27a2 or Acsl1 or Acsl6 or Acsl5.
- h2o + all-cis-10,13,16,19-docosatetraenoyl-coa => H+ + CoA + 10z,13z,16z,19z-docosatetraenoic acid in the cytosol. Palmitoyl Coenzyme A Hydrolase, encoded by LOC100753222 or LOC100753824 or Acot7 or Baat or LOC100756541 or Them5 or Them4 or LOC100772859 or LOC100773433 or LOC118238884.
- H+ + malonyl coa c24h33n7o19p3s + all-cis-10,13,16,19-docosatetraenoyl-coa => co2 + CoA + 3-oxo-tetracosa-12,15,18,21-all-cis-tetraenoyl-coa in the cytosol. RE3174, encoded by Elovl4 or LOC100763438 or Elovl5 or Elovl2.
- o2 + cis,cis-palmito-7,10-dienoyl coenzyme a => hydrogen peroxide + trans,cis,cis-2,7,10-hexadecatrienoyl-coa in the peroxisome. acyl-CoA oxidase (n-6,C16:2), encoded by Acox1.
- FAD + cis,cis-palmito-7,10-dienoyl coenzyme a <=> FADH2 + trans,cis,cis-2,7,10-hexadecatrienoyl-coa in the peroxisome. RE1517X, encoded by Acox1 or Acox3.
- h2o + trans,cis,cis-2,7,10-hexadecatrienoyl-coa <=> (3S)-3-Hydroxy-cis,cis-palmito-7,10-dienoyl-CoA in the peroxisome. 3-hydroxyacyl-CoA dehydratase (n-6,C16:2), encoded by Hsd17b4 or Ehhadh.
- NAD+ + (3S)-3-Hydroxy-cis,cis-palmito-7,10-dienoyl-CoA => H+ + NADH + 3-oxo-(7Z,10Z)-hexadecadienoyl-CoA in the peroxisome. 3-hydroxyacyl-CoA dehydrogenase (n-6,C16:2), encoded by Hsd17b4 or Ehhadh.
- CoA + 3-oxo-(7Z,10Z)-hexadecadienoyl-CoA => acetyl-coa + cis,cis-myristo-5,8-dienoyl coenzyme a in the peroxisome. acetyl-CoA C-acyltransferase (n-6,C16:2), encoded by LOC100754813 or LOC100753943.
- FAD + 9-octadecenoyl-coa; cis-9-octadecenoyl-coa => FADH2 + (2E,9Z)-octadecadienoyl-CoA(4-) in the mitochondrion. acyl-CoA dehydrogenase (n-9,C18:1), encoded by Acadl or Acadvl or Acad9.
- FAD => FADH2 in the mitochondrion. acyl-CoA dehydrogenase (n-3,C18:3), encoded by Acadl or Acadvl or Acad9.
- o2 => hydrogen peroxide in the peroxisome. acyl-CoA oxidase (n-3,C18:3), encoded by Acox1.
- o2 + eicosatetranoyl-coa; (8z,11z,14z,17z)-eicosatetraenoyl-coa => hydrogen peroxide + eicosa-2e,8z,11z,14z,17z-pentaenoyl-coa in the peroxisome. acyl-CoA oxidase (n-3,C20:4), encoded by Acox1.
- h2o + eicosa-2e,8z,11z,14z,17z-pentaenoyl-coa <=> 3(s)-hydroxy-all-cis-8,11,14,17-eicosatetraenoyl-coa in the peroxisome. 3-hydroxyacyl-CoA dehydratase (n-3,C20:4), encoded by Hsd17b4 or Ehhadh.
- NAD+ + 3(s)-hydroxy-all-cis-8,11,14,17-eicosatetraenoyl-coa => H+ + NADH + 3-oxo-eicosa-8,11,14,17-all-cis-tetraenoyl-coa in the peroxisome. 3-hydroxyacyl-CoA dehydrogenase (n-3,C20:4), encoded by Hsd17b4 or Ehhadh.
- CoA + 3-oxo-eicosa-8,11,14,17-all-cis-tetraenoyl-coa => acetyl-coa + stearidonyl coenzyme a in the peroxisome. acetyl-CoA C-acyltransferase (n-3,C20:4), encoded by LOC100754813 or LOC100753943.
- o2 + tetracosatetraenoyl coenzyme a => hydrogen peroxide + 2-trans-9,12,15,18-all-cis-tetracosapentaenoyl-coa in the peroxisome. acyl-CoA oxidase (n-6,C24:4), encoded by Acox1.
- h2o + 2-trans-9,12,15,18-all-cis-tetracosapentaenoyl-coa <=> 3(s)-hydroxy-tetracosa-12,15,18,21-all-cis-tetraenoyl-coa in the peroxisome. 3-hydroxyacyl-CoA dehydratase (n-6,C24:4), encoded by Hsd17b4 or Ehhadh.
- NAD+ + 3(s)-hydroxy-tetracosa-12,15,18,21-all-cis-tetraenoyl-coa => H+ + NADH + 3-oxo-tetracosa-9,12,15,18-all-cis-tetraenoyl-coa in the peroxisome. 3-hydroxyacyl-CoA dehydrogenase (n-6,C24:4), encoded by Hsd17b4 or Ehhadh.
- CoA + 3-oxo-tetracosa-9,12,15,18-all-cis-tetraenoyl-coa => acetyl-coa + adrenyl coenzyme a in the peroxisome. acetyl-CoA C-acyltransferase (n-6,C24:4), encoded by LOC100754813 or LOC100753943.
- o2 + tetracosapentaenoyl coenzyme a, n-6 => hydrogen peroxide + (6Z,9Z,12Z,15Z)-tetracosahexaenoyl-CoA in the peroxisome. acyl-CoA oxidase (n-6,C24:5), encoded by Acox1.
- h2o + (6Z,9Z,12Z,15Z)-tetracosahexaenoyl-CoA <=> (S)-3-hydroxy-(6Z,9Z,12Z,15Z,18Z)-tetracosapentaenoyl-CoA in the peroxisome. 3-hydroxyacyl-CoA dehydratase (n-6,C24:5), encoded by Hsd17b4 or Ehhadh.
- NAD+ + (S)-3-hydroxy-(6Z,9Z,12Z,15Z,18Z)-tetracosapentaenoyl-CoA => H+ + NADH + (6Z,9Z,12Z,15Z,18Z)-3-oxotetracosapentaenoyl-CoA(4-) in the peroxisome. 3-hydroxyacyl-CoA dehydrogenase (n-6,C24:5), encoded by Hsd17b4 or Ehhadh.
- CoA + (6Z,9Z,12Z,15Z,18Z)-3-oxotetracosapentaenoyl-CoA(4-) => acetyl-coa + docosa-4,7,10,13,16-pentaenoyl coenzyme a in the peroxisome. acetyl-CoA C-acyltransferase (n-6,C24:5), encoded by LOC100754813 or LOC100753943.
- h2o + trans-2-all-cis-6,9,12,15,18-tetracosahexaenoyl coenzyme a <=> (S)-3-hydroxy-(6Z,9Z,12Z,15Z,18Z)-tetracosapentaenoyl-CoA in the peroxisome. Enoyl Coenzyme A Hydratase, encoded by Ehhadh.
- o2 + tetracosahexaenoyl coenzyme a => hydrogen peroxide + coa molecule that has a modified version of the same 24-carbon fatty acid, with a hydroxyl group added at the third carbon position in the peroxisome. acyl-CoA oxidase (n-3,C24:6), encoded by Acox1.
- h2o + coa molecule that has a modified version of the same 24-carbon fatty acid, with a hydroxyl group added at the third carbon position <=> (3s)-hydroxy-tetracosa-6,9,12,15,18,21-all-cis-hexaenoyl coenzyme a in the peroxisome. 3-hydroxyacyl-CoA dehydratase (n-3,C24:6), encoded by Hsd17b4 or Ehhadh.
- NAD+ + (3s)-hydroxy-tetracosa-6,9,12,15,18,21-all-cis-hexaenoyl coenzyme a => H+ + NADH + 3-oxo-(6Z,9Z,12Z,15Z,18Z,21Z)-tetracosahexaenoyl-CoA in the peroxisome. 3-hydroxyacyl-CoA dehydrogenase (n-3,C24:6), encoded by Hsd17b4 or Ehhadh.
- CoA + 3-oxo-(6Z,9Z,12Z,15Z,18Z,21Z)-tetracosahexaenoyl-CoA => acetyl-coa + cervonyl coenzyme a in the peroxisome. acetyl-CoA C-acyltransferase (n-3,C24:6), encoded by LOC100754813 or LOC100753943.
- o2 + cervonyl coenzyme a => hydrogen peroxide + (2E,4Z,7Z,10Z,13Z,16Z,19Z)-docosaheptaenoyl-coenzyme A in the peroxisome. acyl-CoA oxidase (n-3,C22:6), encoded by Acox1.
- h2o + (2E,4Z,7Z,10Z,13Z,16Z,19Z)-docosaheptaenoyl-coenzyme A <=> 3(s)-hydroxy-docosa-7,10,13,16-all-cis-tetraenoyl-coa in the peroxisome. 3-hydroxyacyl-CoA dehydratase (n-3,C22:6), encoded by Hsd17b4 or Ehhadh.
- NAD+ + 3(s)-hydroxy-docosa-7,10,13,16-all-cis-tetraenoyl-coa => H+ + NADH + (7Z,10Z,13Z,16Z)-3-oxodocosatetraenoyl-CoA(4-) in the peroxisome. 3-hydroxyacyl-CoA dehydrogenase (n-3,C22:6), encoded by Hsd17b4 or Ehhadh.
- CoA + (7Z,10Z,13Z,16Z)-3-oxodocosatetraenoyl-CoA(4-) => acetyl-coa + timnodonyl coenzyme a in the peroxisome. acetyl-CoA C-acyltransferase (n-3,C22:6), encoded by LOC100754813 or LOC100753943.
- h2o + o2 + CoA + NADPH + NAD+ + cervonyl coenzyme a => hydrogen peroxide + acetyl-coa + NADP+ + NADH + timnodonyl coenzyme a in the peroxisome. Beta oxidation of long chain fatty acid, encoded by Acox1 and (Hsd17b4 or Ehhadh) and (Scp2 or LOC100753943 or LOC100754813).
- h2o + trans-2-all-cis-6,9,12,15,18,21-tetracosaheptaenoyl coenzyme a <=> (3s)-hydroxy-tetracosa-6,9,12,15,18,21-all-cis-hexaenoyl coenzyme a in the peroxisome. Enoyl Coenzyme A Hydratase, encoded by Ehhadh.
- o2 + hexacosanoyl coa n c260coa c47h82n7o17p3s => hydrogen peroxide + trans-2,3-dehydrohexacosanoyl-coa in the peroxisome. acyl-CoA oxidase (n-C26:0), encoded by Acox1.
- h2o + trans-2,3-dehydrohexacosanoyl-coa <=> 3-hydroxyhexacosanoyl coa in the peroxisome. 3-hydroxyacyl-CoA dehydratase (n-C26:0), encoded by Hsd17b4 or Ehhadh.
- CoA + 3-hydroxyhexacosanoyl coa => acetyl-coa + Lignoceroyl coenzyme A in the peroxisome. acetyl-CoA C-acyltransferase (n-C26:0), encoded by LOC100754813 or LOC100753943.
- 2 h2o + 2 o2 + 2 CoA + 2 NAD+ + Lignoceroyl coenzyme A => 2 hydrogen peroxide + 2 H+ + 2 acetyl-coa + 2 NADH + arachidyl coenzyme a in the peroxisome. Beta Oxidation of Long Chain Fatty Acid, encoded by (Acox1 and Hsd17b4 and LOC100754813) or (LOC100754813 and Acox1 and Ehhadh) or (Acox1 and LOC100754813 and Ehhadh) or (Hsd17b4 and LOC100754813 and Acox1).
- o2 + arachidyl coenzyme a => hydrogen peroxide + trans-2-icosenoyl-CoA(4-) in the peroxisome. acyl-CoA oxidase (n-C20:0), encoded by Acox1.
- h2o + trans-2-icosenoyl-CoA(4-) <=> 3-hydroxyeicosanoyl-coa (4-) in the peroxisome. 3-hydroxyacyl-CoA dehydratase (n-C20:0), encoded by Hsd17b4 or Ehhadh.
- NAD+ + 3-hydroxyeicosanoyl-coa (4-) => H+ + NADH + 3-oxoicosanoyl-coa(4-) in the peroxisome. 3-hydroxyacyl-CoA dehydrogenase (n-C20:0), encoded by Hsd17b4 or Ehhadh.
- CoA + 3-oxoicosanoyl-coa(4-) => acetyl-coa + stearoyl-coa (n-c18:0coa) in the peroxisome. acetyl-CoA C-acyltransferase (n-C20:0), encoded by LOC100754813 or LOC100753943.
- h2o + o2 + CoA + NAD+ + stearoyl-coa (n-c18:0coa) => hydrogen peroxide + H+ + acetyl-coa + NADH + palmitoyl-coa (n-c16:0coa) in the peroxisome. Beta oxidation of long chain fatty acid, encoded by Acox1 and (Hsd17b4 or Ehhadh) and (Scp2 or LOC100753943 or LOC100754813).
- o2 + palmitoyl-coa (n-c16:0coa) => hydrogen peroxide + trans-hexadec-2-enoyl-coa in the peroxisome. acyl-CoA oxidase (n-C16:0), encoded by Acox1.
- h2o + trans-hexadec-2-enoyl-coa <=> (s)-3-hydroxyhexadecanoyl-coa in the peroxisome. 3-hydroxyacyl-CoA dehydratase (n-C16:0), encoded by Ehhadh.
- NAD+ + (s)-3-hydroxyhexadecanoyl-coa => H+ + NADH + 3-oxohexadecanoyl-coa in the peroxisome. 3-hydroxyacyl-CoA dehydrogenase (n-C16:0), encoded by Hsd17b4 or Ehhadh.
- CoA + 3-oxohexadecanoyl-coa => acetyl-coa + tetradecanoyl-coa (n-c14:0coa) in the peroxisome. acetyl-CoA C-acyltransferase (n-C16:0) (EC 2.3.1.155, 2.3.1.16, 2.3.1.9), encoded by LOC100754813 or LOC100753943.
- o2 + tetradecanoyl-coa (n-c14:0coa) => hydrogen peroxide + (2e)-tetradecenoyl coenzyme a in the peroxisome. acyl-CoA oxidase (n-C14:0), encoded by Acox3 or Acox1.
- h2o + (2e)-tetradecenoyl coenzyme a <=> (s)-3-hydroxytetradecanoyl-coa in the peroxisome. 3-hydroxyacyl-CoA dehydratase (n-C14:0), encoded by Hsd17b4 or Ehhadh.
- NAD+ + (s)-3-hydroxytetradecanoyl-coa => H+ + NADH + 3-oxotetradecanoyl-coa in the peroxisome. 3-hydroxyacyl-CoA dehydrogenase (n-C14:0), encoded by Hsd17b4 or Ehhadh.
- CoA + 3-oxotetradecanoyl-coa => acetyl-coa + dodecanoyl-coa (n-c12:0coa) in the peroxisome. acetyl-CoA C-acyltransferase (n-C14:0) (EC 2.3.1.16, 2.3.1.9), encoded by LOC100754813 or LOC100753943.
- o2 + dodecanoyl-coa (n-c12:0coa) => hydrogen peroxide + trans-dodec-2-enoyl-coa in the peroxisome. acyl-CoA oxidase (n-C12:0), encoded by Acox3 or Acox1.
- h2o + trans-dodec-2-enoyl-coa <=> (s)-3-hydroxydodecanoyl-coa in the peroxisome. 3-hydroxyacyl-CoA dehydratase (n-C12:0), encoded by Ehhadh.
- NAD+ + (s)-3-hydroxydodecanoyl-coa => H+ + NADH + 3-oxododecanoyl-coa in the peroxisome. 3-hydroxyacyl-CoA dehydrogenase (n-C12:0), encoded by Hsd17b4 or Ehhadh.
- CoA + 3-oxododecanoyl-coa => acetyl-coa + decanoyl-coa (n-c10:0coa) in the peroxisome. acetyl-CoA C-acyltransferase (n-C12:0) (EC 2.3.1.9), encoded by LOC100754813 or LOC100753943.
- h2o + decanoyl-coa (n-c10:0coa) => H+ + CoA + decanoate (n-c10:0) in the peroxisome. peroxisomal acyl-CoA thioesterase (C10:0), encoded by Them5 or LOC100773433.
- CoA + atp c10h12n5o13p3 + decanoate (n-c10:0) <=> diphosphate + amp c10h12n5o7p + decanoyl-coa (n-c10:0coa) in the peroxisome. Fatty acid CoA ligase decanoate peroxisomal (EC 6.2.1.3), encoded by Mecr.
- o2 + decanoyl-coa (n-c10:0coa) => hydrogen peroxide + trans-dec-2-enoyl-coa in the peroxisome. acyl-CoA oxidase (n-C10:0), encoded by Acox3 or Acox1.
- h2o + trans-dec-2-enoyl-coa <=> (s)-3-hydroxydecanoyl-coa in the peroxisome. 3-hydroxyacyl-CoA dehydratase (n-C10:0), encoded by Ehhadh.
- NAD+ + (s)-3-hydroxydecanoyl-coa => H+ + NADH + 3-oxodecanoyl-coa in the peroxisome. (S)-Hydroxydecanoyl-CoA:NAD+ oxidoreductase Fatty acid elongation in mitochondria / Fatty acid metabolism EC:1.1.1.211 EC:1.1.1.35, encoded by Ehhadh.
- CoA + 3-oxodecanoyl-coa => acetyl-coa + octanoyl-coa (n-c8:0coa) in the peroxisome. acetyl-CoA C-acyltransferase (n-C10:0) (EC 2.3.1.16, 2.3.1.9), encoded by LOC100754813 or LOC100753943.
- h2o + tetradecanoyl-coa (n-c14:0coa) => H+ + CoA + tetradecanoate (n-c14:0) in the peroxisome. peroxisomal acyl-CoA thioesterase (C14:0), encoded by Them5 or LOC100773433.
- CoA + atp c10h12n5o13p3 + tetradecanoate (n-c14:0) => diphosphate + amp c10h12n5o7p + tetradecanoyl-coa (n-c14:0coa) in the peroxisome. fatty-acid--CoA ligase (n-C14:0), encoded by Acsl3.
- h2o + palmitoyl-coa (n-c16:0coa) => H+ + CoA + hexadecanoate (n-c16:0) in the peroxisome. peroxisomal acyl-CoA thioesterase (C16:0) (EC 3.1.2.2, 3.1.2.22), encoded by LOC100761464 or LOC100772859 or LOC100773723 or LOC100753522 or LOC100753222 or Ppt1 or Ppt2.
- CoA + atp c10h12n5o13p3 + hexadecanoate (n-c16:0) => diphosphate + amp c10h12n5o7p + palmitoyl-coa (n-c16:0coa) in the peroxisome. fatty-acid--CoA ligase (n-C16:0), encoded by Acsl1 or Acsl3 or Acsbg1 or Acsl4 or Acsl6 or LOC100772169 or Acsbg2 or Acsl5 or LOC100773414 or Slc27a3.
- o2 + stearoyl-coa (n-c18:0coa) => hydrogen peroxide + trans-octadec-2-enoyl-coa in the peroxisome. acyl-CoA oxidase (n-C18:0), encoded by Acox1.
- h2o + trans-octadec-2-enoyl-coa => H+ + CoA + elaidate in the peroxisome. peroxisomal acyl-CoA thioesterase (C18:12), encoded by Them5 or LOC100773433.
- CoA + atp c10h12n5o13p3 + elaidate => diphosphate + amp c10h12n5o7p + trans-octadec-2-enoyl-coa in the peroxisome. fatty-acid--CoA ligase (n-C18:13), encoded by Acsl1 or Acsl3 or Acsl4 or Acsl5 or Acsl6 or Acsbg1 or Acsbg2 or LOC100773414.
- h2o + trans-octadec-2-enoyl-coa <=> 3-hydroxyoctadecanoyl-coa(4-) in the peroxisome. 3-hydroxyacyl-CoA dehydratase (n-C18:0), encoded by Hsd17b4 or Ehhadh.
- NAD+ + 3-hydroxyoctadecanoyl-coa(4-) => H+ + NADH + 3-oxooctadecanoyl-coa(4-) in the peroxisome. 3-hydroxyacyl-CoA dehydrogenase (n-C18:0), encoded by Hsd17b4 or Ehhadh.
- CoA + 3-oxooctadecanoyl-coa(4-) => acetyl-coa + palmitoyl-coa (n-c16:0coa) in the peroxisome. acetyl-CoA C-acyltransferase (n-C18:0), encoded by LOC100754813 or LOC100753943.
- h2o + stearoyl-coa (n-c18:0coa) => H+ + CoA + octadecanoate (n-c18:0) in the peroxisome. peroxisomal acyl-CoA thioesterase (C18:0), encoded by LOC100761464 or LOC100772859 or LOC100773723 or LOC100753522 or LOC100773433 or Baat.
- CoA + atp c10h12n5o13p3 + octadecanoate (n-c18:0) => diphosphate + amp c10h12n5o7p + stearoyl-coa (n-c18:0coa) in the peroxisome. fatty-acid--CoA ligase (n-C18:0), encoded by Acsl1 or Acsl3 or Acsl4 or Acsl5 or Acsl6 or Acsbg1 or Acsbg2 or LOC100773414.
- h2o + arachidyl coenzyme a => H+ + CoA + arachidate in the peroxisome. peroxisomal acyl-CoA thioesterase (C20:0), encoded by LOC100761464 or LOC100772859 or LOC100773723 or LOC100753522 or Ppt1 or LOC100773433.
- CoA + atp c10h12n5o13p3 + arachidate => diphosphate + amp c10h12n5o7p + arachidyl coenzyme a in the peroxisome. fatty-acid--CoA ligase (n-C20:0), encoded by Acsl1 or Acsl3 or Acsl4 or Acsl5 or Acsl6 or Acsbg2 or LOC100773414.
- h2o + o2 + CoA + NAD+ + Lignoceroyl coenzyme A => hydrogen peroxide + H+ + acetyl-coa + NADH + docosanoyl coenzyme a in the peroxisome. Beta oxidation of long chain fatty acid, encoded by Acox1 and (Hsd17b4 or Ehhadh) and (Scp2 or LOC100753943 or LOC100754813).
- h2o + o2 + CoA + NAD+ + docosanoyl coenzyme a => hydrogen peroxide + H+ + acetyl-coa + NADH + arachidyl coenzyme a in the peroxisome. Beta oxidation of long chain fatty acid, encoded by Acox1 and (Hsd17b4 or Ehhadh) and (Scp2 or LOC100753943 or LOC100754813).
- o2 + docosanoyl coenzyme a => hydrogen peroxide + (2e)-docosenoyl coenzyme a in the peroxisome. acyl-CoA oxidase (n-C22:0), encoded by Acox1.
- h2o + (2e)-docosenoyl coenzyme a <=> 3-hydroxydocosanoyl-coa (4-) in the peroxisome. 3-hydroxyacyl-CoA dehydratase (n-C22:0), encoded by Hsd17b4 or Ehhadh.
- NAD+ + 3-hydroxydocosanoyl-coa (4-) => H+ + NADH + 3-oxodocosanoyl-coa(4-) in the peroxisome. 3-hydroxyacyl-CoA dehydrogenase (n-C22:0), encoded by Hsd17b4 or Ehhadh.
- CoA + 3-oxodocosanoyl-coa(4-) => acetyl-coa + arachidyl coenzyme a in the peroxisome. acetyl-CoA C-acyltransferase (n-C22:0), encoded by LOC100754813 or LOC100753943.
- h2o + docosanoyl coenzyme a => H+ + CoA + behenate, docosanoate in the peroxisome. peroxisomal acyl-CoA thioesterase (C22:0), encoded by LOC100761464 or LOC100772859 or LOC100773723 or LOC100753522 or LOC100773433 or Baat.
- CoA + atp c10h12n5o13p3 + behenate, docosanoate => diphosphate + amp c10h12n5o7p + docosanoyl coenzyme a in the peroxisome. fatty-acid--CoA ligase (n-C22:0), encoded by Acsl1 or Acsl3 or Slc27a2 or Slc27a2 or Acsl4 or Acsl6 or LOC100772169 or Acsbg2 or Acsl5 or LOC100773414.
- o2 + Lignoceroyl coenzyme A => hydrogen peroxide + (2e)-tetracosenoyl-coa in the peroxisome. acyl-CoA oxidase (n-C24:0), encoded by Acox1.
- h2o + (2e)-tetracosenoyl-coa <=> 3-hydroxytetracosanoyl-coa in the peroxisome. 3-hydroxyacyl-CoA dehydratase (n-C24:0), encoded by Hsd17b4 or Ehhadh.
- NAD+ + 3-hydroxytetracosanoyl-coa => H+ + NADH + 3-oxotetracosanoyl-coa in the peroxisome. 3-hydroxyacyl-CoA dehydrogenase (n-C24:0), encoded by Hsd17b4 or Ehhadh.
- CoA + 3-oxotetracosanoyl-coa => acetyl-coa + docosanoyl coenzyme a in the peroxisome. acetyl-CoA C-acyltransferase (n-C24:0), encoded by LOC100754813 or LOC100753943.
- h2o + Lignoceroyl coenzyme A => H+ + CoA + lignocerate; tetracosanoic acid in the peroxisome. peroxisomal acyl-CoA thioesterase (C24:0), encoded by LOC100761464 or LOC100772859 or LOC100773723 or LOC100753522 or LOC100773433 or Baat.
- CoA + atp c10h12n5o13p3 + lignocerate; tetracosanoic acid => diphosphate + amp c10h12n5o7p + Lignoceroyl coenzyme A in the peroxisome. fatty-acid--CoA ligase (n-C24:0), encoded by Acsf3 or Slc27a1 or Acsbg2 or LOC100773414 or Slc27a2 or Slc27a3 or Slc27a4 or Slc27a5 or Slc27a6.
- h2o + 9-octadecenoyl-coa; cis-9-octadecenoyl-coa => H+ + CoA + octadecenoate (n-c18:1) in the cytosol. acyl-coenzyme A thioesterase (n-C18:1CoA), encoded by Acot7 or Acot11 or Acot13 or Acot12 or Them4.
- atp c10h12n5o13p3 + CoA + octadecenoate (n-c18:1) => amp c10h12n5o7p + diphosphate + octadecenoyl-coa (n-c18:1coa) in the cytosol. C181 fatty acid activation, encoded by Acsl1 or Acsl3 or Acsbg1 or Acsl4 or Acsl6 or LOC100772169 or Acsbg2 or Acsl5 or LOC100773414 or Slc27a3.
- H+ + o2 + NADPH + octadecenoyl-coa (n-c18:1coa) => 2 h2o + NADP+ + 6Z,9Z-octadecadienoyl-CoA in the cytosol. HMR 2359, encoded by Fads2 or Fads1 or Fads3.
- h2o + 6Z,9Z-octadecadienoyl-CoA => H+ + CoA + linoelaidic acid (all trans c18:2) in the cytosol. acyl-CoA thioesterase (C18:22), encoded by Acot7 or Acot11 or Acot13 or LOC100773433.
- atp c10h12n5o13p3 + CoA + linoelaidic acid (all trans c18:2) => amp c10h12n5o7p + diphosphate + 6Z,9Z-octadecadienoyl-CoA in the cytosol. fatty-acid--CoA ligase, encoded by Acsl1 or Acsl3 or Acsbg1 or Acsl4 or Acsl6 or LOC100772169 or Acsbg2 or Acsl5 or LOC100773414 or Slc27a3.
- h2o + 9-octadecenoyl-coa; cis-9-octadecenoyl-coa => CoA + H+ + octadecenoate (n-c18:1); cis-9-octadecenoate in the mitochondrion. mitochondrial acyl-CoA thioesterase (C18:1), encoded by Acot7 or Acot11 or Acot13 or Them4 or Them5.
- 4,8 dimethylnonanoyl-coa <=> 4(s),8-dimethyl-nonanoyl-coa in the mitochondrion. alpha-Methylacyl-CoA racemase (dimethyl-nonanoyl-CoA), encoded by LOC100758278.
- FAD + 4(s),8-dimethyl-nonanoyl-coa => FADH2 + 4(r),8-dimethyl-trans-2-nonenoyl coenzyme a in the mitochondrion. acyl-CoA dehydrogenase (dimethyl-nonanoyl-CoA), encoded by Acadl or Acadvl or Acad9.
- h2o + 4(r),8-dimethyl-trans-2-nonenoyl coenzyme a <=> 3(s)-hydroxy-4(r),8-dimethyl-nonanoyl-coa in the mitochondrion. 3-hydroxyacyl-CoA dehydratase (dimethyl-nonanoyl-CoA), encoded by Hadha.
- NAD+ + 3(s)-hydroxy-4(r),8-dimethyl-nonanoyl-coa => H+ + NADH + 3-oxo-4(r),8-dimethyl-nonanoyl-coa in the mitochondrion. 3-hydroxyacyl-CoA dehydrogenase (dimethyl-nonanoyl-CoA), encoded by Hadha.
- CoA + 3-oxo-4(r),8-dimethyl-nonanoyl-coa => acetyl-coa + 2,6 dimethylheptanoyl-coa in the mitochondrion. acetyl-CoA C-acyltransferase (dimethyl-nonanoyl-CoA), encoded by Acaa2 or Hadhb.
- 2,6 dimethylheptanoyl-coa <=> 2(s),6-dimethyl-heptanoyl-coa in the mitochondrion. alpha-Methylacyl-CoA racemase (dimethyl-heptanoyl-CoA), encoded by LOC100758278.